Pathway: Nucleotide metabolism - Yersinia enterocolitica (type O:5) YE53/03
KEGG pathway yee01232
Organism: Yersinia enterocolitica (type O:5) YE53/03 (Prokaryotes > Bacteria > Enterobacteria > Yersinia)
Derived from the reference map by orthology, which does not show that the pathway is active here.
Class: Pathway map

## Deoxyribonucleotide biosynthesis, ADP/GDP/CDP/UDP => dATP/dGTP/dCTP/dUTP (module M00053, complete in this genome)
1) ADP => dADP. dADP + Thioredoxin disulfide + H2O <=> Thioredoxin + ADP (R02017, EC 1.17.4.1). Catalysed by ribonucleoside-diphosphate reductase alpha chain: nrdE (YE5303_06731), dnaF (YE5303_11711); ribonucleoside-diphosphate reductase beta chain: nrdF (YE5303_06721), ftsB (YE5303_11701).
2) dADP <=> dATP. ATP + dADP <=> ADP + dATP (R01137, EC 2.7.4.6). Catalysed by nucleoside-diphosphate kinase: ndk (YE5303_08221).
3) New starting compound: GDP => dGDP. dGDP + Thioredoxin disulfide + H2O <=> GDP + Thioredoxin (R02019, EC 1.17.4.1). Catalysed by ribonucleoside-diphosphate reductase alpha chain: nrdE, dnaF; ribonucleoside-diphosphate reductase beta chain: nrdF, ftsB.
4) dGDP <=> dGTP. ATP + dGDP <=> ADP + dGTP (R01857, EC 2.7.4.6). Catalysed by nucleoside-diphosphate kinase: ndk.
5) New starting compound: CDP => dCDP. dCDP + Thioredoxin disulfide + H2O <=> Thioredoxin + CDP (R02024, EC 1.17.4.1). Catalysed by ribonucleoside-diphosphate reductase alpha chain: nrdE, dnaF; ribonucleoside-diphosphate reductase beta chain: nrdF, ftsB.
6) dCDP <=> dCTP. ATP + dCDP <=> ADP + dCTP (R02326, EC 2.7.4.6). Catalysed by nucleoside-diphosphate kinase: ndk.
7) New starting compound: UDP <=> dUDP. dUDP + Thioredoxin disulfide + H2O <=> Thioredoxin + UDP (R02018, EC 1.17.4.1). Catalysed by ribonucleoside-diphosphate reductase alpha chain: nrdE, dnaF; ribonucleoside-diphosphate reductase beta chain: nrdF, ftsB.
8) dUDP <=> dUTP. ATP + dUDP <=> ADP + dUTP (R02331, EC 2.7.4.6). Catalysed by nucleoside-diphosphate kinase: ndk.

## Pyrimidine deoxyribonucleotide biosynthesis, UDP => dTTP (module M00938, complete in this genome)
1) UDP <=> dUDP. Reaction R02018 (nrdE, dnaF, nrdF, ftsB), as in step 7 of module M00053.
2) dUDP <=> dUTP. Reaction R02331 (ndk), as in step 8 of module M00053.
3) dUTP => dUMP. dUTP + H2O <=> dUMP + Diphosphate (R02100, EC 3.6.1.23). Catalysed by dUTP diphosphatase: dnaS (YE5303_42861).
4) dUMP => dTMP. dUMP + 5,10-Methylenetetrahydrofolate <=> Dihydrofolate + dTMP (R02101, EC 2.1.1.45). Catalysed by thymidylate synthase: thyA (YE5303_05791).
5) dTMP => dTDP. ATP + dTMP <=> ADP + dTDP (R02094, EC 2.7.4.9). Catalysed by dTMP kinase: tmk (YE5303_14791).
6) dTDP <=> dTTP. ATP + dTDP <=> ADP + dTTP (R02093, EC 2.7.4.6). Catalysed by nucleoside-diphosphate kinase: ndk.

## Guanine ribonucleotide biosynthesis, IMP => GDP,GTP (module M00050, complete in this genome)
1) IMP => Xanthosine 5'-phosphate. IMP + NAD+ + H2O <=> Xanthosine 5'-phosphate + NADH + H+ (R01130, EC 1.1.1.205). Catalysed by IMP dehydrogenase: guaB (YE5303_08341).
2) Xanthosine 5'-phosphate => GMP. ATP + Xanthosine 5'-phosphate + Ammonia <=> AMP + Diphosphate + GMP (R01230, EC 6.3.5.2). Catalysed by GMP synthase (glutamine-hydrolysing): guaA (YE5303_08351). Alternatively: ATP + Xanthosine 5'-phosphate + L-Glutamine + H2O <=> AMP + Diphosphate + GMP + L-Glutamate (R01231, EC 6.3.5.2). Catalysed by GMP synthase (glutamine-hydrolysing): guaA.
3) GMP <=> GDP. ATP + GMP <=> ADP + GDP (R00332, EC 2.7.4.8). Catalysed by guanylate kinase: gmk (YE5303_43081).
4) GDP <=> GTP. ATP + GDP <=> ADP + GTP (R00330, EC 2.7.4.6). Catalysed by nucleoside-diphosphate kinase: ndk.

## Pyrimidine ribonucleotide biosynthesis, UMP => UDP/UTP,CDP/CTP (module M00052, complete in this genome)
1) UMP <=> UDP. ATP + UMP <=> ADP + UDP (R00158, EC 2.7.4.22). Catalysed by uridylate kinase: pyrH (YE5303_06111).
2) UDP <=> UTP. ATP + UDP <=> ADP + UTP (R00156, EC 2.7.4.6). Catalysed by nucleoside-diphosphate kinase: ndk.
3) UTP => CTP. ATP + UTP + Ammonia <=> ADP + Orthophosphate + CTP (R00571, EC 6.3.4.2). Catalysed by CTP synthase: pyrG (YE5303_25941). Alternatively: ATP + UTP + L-Glutamine + H2O <=> ADP + Orthophosphate + CTP + L-Glutamate (R00573, EC 6.3.4.2). Catalysed by CTP synthase: pyrG.
4) CTP <=> CDP. ATP + CDP <=> ADP + CTP (R00570, EC 2.7.4.6). Catalysed by nucleoside-diphosphate kinase: ndk.

## Adenine ribonucleotide biosynthesis, IMP => ADP,ATP (module M00049, complete in this genome)
1) IMP => N6-(1,2-Dicarboxyethyl)-AMP. GTP + IMP + L-Aspartate <=> GDP + Orthophosphate + N6-(1,2-Dicarboxyethyl)-AMP (R01135, EC 6.3.4.4). Catalysed by adenylosuccinate synthase: adeK (YE5303_29521).
2) N6-(1,2-Dicarboxyethyl)-AMP => AMP. N6-(1,2-Dicarboxyethyl)-AMP <=> Fumarate + AMP (R01083, EC 4.3.2.2). Catalysed by adenylosuccinate lyase: purB (YE5303_15041).
3) AMP <=> ADP. ATP + AMP <=> 2 ADP (R00127, EC 2.7.4.3). Catalysed by adenylate kinase: dnaW (YE5303_35521).
4) ADP <=> ATP. ATP + NDP <=> ADP + Nucleoside triphosphate (R00331, EC 2.7.4.6). Catalysed by nucleoside-diphosphate kinase: ndk.

## Adenine ribonucleotide degradation, AMP => Urate (module M00958, partly present)
1) AMP => IMP. Reaction R00181. No gene is listed for this step.
2) IMP => Inosine. IMP + H2O <=> Inosine + Orthophosphate (R01126, EC 3.1.3.5, 3.1.3.-). Catalysed by 5'-nucleotidase: nagD (YE5303_34191); 5'/3'-nucleotidase: surE (YE5303_25671); 5'-nucleotidase / UDP-sugar diphosphatase: ushA (YE5303_35381); GMP/IMP 5'-nucleotidase: YE5303_38171.
3) From the substrate of step 1: AMP => Adenosine. AMP + H2O <=> Adenosine + Orthophosphate (R00183, EC 3.1.3.5). Catalysed by 5'-nucleotidase: nagD; 5'/3'-nucleotidase: surE; 5'-nucleotidase / UDP-sugar diphosphatase: ushA.
4) Adenosine => Inosine. Adenosine + H2O <=> Inosine + Ammonia (R01560, EC 3.5.4.4). Catalysed by adenosine deaminase: add (YE5303_18581); purine-nucleoside/S-methyl-5'-thioadenosine phosphorylase / adenosine deaminase: YE5303_24541.
5) Inosine <=> Hypoxanthine. Inosine + Orthophosphate <=> Hypoxanthine + alpha-D-Ribose 1-phosphate (R01863, EC 2.4.2.1). Catalysed by purine-nucleoside phosphorylase: xapA (YE5303_31351); purine-nucleoside phosphorylase: b4384 (YE5303_27561); purine-nucleoside/S-methyl-5'-thioadenosine phosphorylase / adenosine deaminase: YE5303_24541; purine/pyrimidine-nucleoside phosphorylase: YE5303_36451.
6) Hypoxanthine => Xanthine. Reaction R01768 or R01769. No gene is listed for this step.
7) Xanthine => Urate. Reaction R02103 or R02107. No gene is listed for this step.

## Guanine ribonucleotide degradation, GMP => Urate (module M00959, partly present)
1) GMP => Guanosine. GMP + H2O <=> Guanosine + Orthophosphate (R01227, EC 3.1.3.5, 3.1.3.-). Catalysed by 5'-nucleotidase: nagD; 5'/3'-nucleotidase: surE; 5'-nucleotidase / UDP-sugar diphosphatase: ushA; GMP/IMP 5'-nucleotidase: YE5303_38171.
2) Guanosine <=> Guanine. Guanosine + Orthophosphate <=> Guanine + alpha-D-Ribose 1-phosphate (R02147, EC 2.4.2.1). Catalysed by purine-nucleoside phosphorylase: xapA; purine-nucleoside phosphorylase: b4384; purine-nucleoside/S-methyl-5'-thioadenosine phosphorylase / adenosine deaminase: YE5303_24541; purine/pyrimidine-nucleoside phosphorylase: YE5303_36451.
3) Guanine => Xanthine. Reaction R01676. No gene is listed for this step.
4) Xanthine => Urate. Reaction R02103 or R02107. No gene is listed for this step.

## Further reactions
  AMP => Adenine. AMP + H2O <=> Adenine + D-Ribose 5-phosphate (R00182, EC 3.2.2.4). Catalysed by AMP nucleosidase: amn (YE5303_19001); pyrimidine/purine-5'-nucleotide nucleosidase: YE5303_05991.
  Adenine <=> AMP. AMP + Diphosphate <=> Adenine + 5-Phospho-alpha-D-ribose 1-diphosphate (R00190, EC 2.4.2.7). Catalysed by adenine phosphoribosyltransferase: apt (YE5303_35571).
  Hypoxanthine => IMP. IMP + Diphosphate <=> Hypoxanthine + 5-Phospho-alpha-D-ribose 1-diphosphate (R01132, EC 2.4.2.8). Catalysed by hypoxanthine phosphoribosyltransferase: b0125 (YE5303_26251).
  GMP => IMP. IMP + Ammonia + NADP+ <=> GMP + NADPH + H+ (R01134, EC 1.7.1.7). Catalysed by GMP reductase: guaC (YE5303_26541).
  dGTP => Deoxyguanosine. dGTP + H2O <=> Deoxyguanosine + Triphosphate (R01856, EC 3.1.5.1). Catalysed by dGTPase: dgt (YE5303_26001).
  dGMP => Deoxyguanosine. dGMP + H2O <=> Deoxyguanosine + Orthophosphate (R01968, EC 3.1.3.5, 3.1.3.89). Catalysed by 5'-nucleotidase: nagD; 5'/3'-nucleotidase: surE; 5'-nucleotidase: YE5303_00311, YE5303_12211; 5'-deoxynucleotidase: YE5303_11301; 5'-nucleotidase / UDP-sugar diphosphatase: ushA.
  Deoxyguanosine <=> Guanine. Deoxyguanosine + Orthophosphate <=> Guanine + 2-Deoxy-D-ribose 1-phosphate (R01969, EC 2.4.2.1). Catalysed by purine-nucleoside phosphorylase: xapA; purine-nucleoside phosphorylase: b4384.
  Guanine => GMP. GMP + Diphosphate <=> Guanine + 5-Phospho-alpha-D-ribose 1-diphosphate (R01229, EC 2.4.2.22, 2.4.2.8). Catalysed by hypoxanthine phosphoribosyltransferase: b0125; xanthine phosphoribosyltransferase: gpp (YE5303_36631).
  dGMP <=> dGDP. ATP + dGMP <=> ADP + dGDP (R02090, EC 2.7.4.8). Catalysed by guanylate kinase: gmk.
  CMP => Cytosine. CMP + H2O <=> Cytosine + D-Ribose 5-phosphate (R00510, EC 3.2.2.10). Catalysed by pyrimidine/purine-5'-nucleotide nucleosidase: YE5303_05991.
  Cytosine => Uracil. Cytosine + H2O <=> Uracil + Ammonia (R00974, EC 3.5.4.1). Catalysed by cytosine/creatinine deaminase: codA (YE5303_37971).
  Uracil => UMP. UMP + Diphosphate <=> Uracil + 5-Phospho-alpha-D-ribose 1-diphosphate (R00966, EC 2.4.2.9). Catalysed by uracil phosphoribosyltransferase: uraP (YE5303_08771).
  UMP => Uridine. UMP + H2O <=> Uridine + Orthophosphate (R00963, EC 3.1.3.5, 3.1.3.-). Catalysed by 5'-nucleotidase: nagD; 5'/3'-nucleotidase: surE; pyrimidine 5'-nucleotidase: YE5303_19091; 5'-nucleotidase / UDP-sugar diphosphatase: ushA.
  Uridine => UMP. ATP + Uridine <=> ADP + UMP (R00964, EC 2.7.1.48). Catalysed by uridine kinase: b2066 (YE5303_32121).
  UMP => Uracil. UMP + H2O <=> Uracil + D-Ribose 5-phosphate (R12955, EC 3.2.2.10). Catalysed by pyrimidine/purine-5'-nucleotide nucleosidase: YE5303_05991.
  Uridine => UMP. GTP + Uridine <=> GDP + UMP (R00968, EC 2.7.1.48). Catalysed by uridine kinase: b2066.
  Uridine <=> Uracil. Uridine + Orthophosphate <=> Uracil + alpha-D-Ribose 1-phosphate (R01876, EC 2.4.2.2, 2.4.2.3). Catalysed by uridine phosphorylase: udp (YE5303_41901); purine/pyrimidine-nucleoside phosphorylase: YE5303_36451.
  CMP => Cytidine. CMP + H2O <=> Cytidine + Orthophosphate (R00511, EC 3.1.3.5, 3.1.3.-). Catalysed by 5'-nucleotidase: nagD; 5'/3'-nucleotidase: surE; pyrimidine 5'-nucleotidase: YE5303_19091; 5'-nucleotidase / UDP-sugar diphosphatase: ushA.
  Cytidine => CMP. ATP + Cytidine <=> ADP + CMP (R00513, EC 2.7.1.48). Catalysed by uridine kinase: b2066.
  CMP <=> CDP. ATP + CMP <=> ADP + CDP (R00512, EC 2.7.4.25). Catalysed by CMP/dCMP kinase: mssA (YE5303_13781).
  Cytidine => CMP. GTP + Cytidine <=> GDP + CMP (R00517, EC 2.7.1.48). Catalysed by uridine kinase: b2066.
  Cytidine => Uridine. Cytidine + H2O <=> Uridine + Ammonia (R01878, EC 3.5.4.5). Catalysed by cytidine deaminase: cdd (YE5303_32211).
  Cytidine <=> Cytosine. Cytidine + Orthophosphate <=> Cytosine + alpha-D-Ribose 1-phosphate (R02296, EC 2.4.2.2). Catalysed by purine/pyrimidine-nucleoside phosphorylase: YE5303_36451.
  dCTP => dCMP. dCTP + H2O <=> dCMP + Diphosphate (R01668, EC 3.6.1.65). Catalysed by (d)CTP diphosphatase: nudG (YE5303_17571).
  dUMP => dUDP. ATP + dUMP <=> ADP + dUDP (R02098, EC 2.7.4.9). Catalysed by dTMP kinase: tmk.
  dUMP => Deoxyuridine. dUMP + H2O <=> Deoxyuridine + Orthophosphate (R02102, EC 3.1.3.5, 3.1.3.89, 3.1.3.-). Catalysed by 5'-nucleotidase: nagD; 5'/3'-nucleotidase: surE; 5'-nucleotidase: YE5303_00311, YE5303_12211; 5'-deoxynucleotidase: YE5303_11301; pyrimidine 5'-nucleotidase: YE5303_19091; 5'-nucleotidase / UDP-sugar diphosphatase: ushA.
  Deoxyuridine => dUMP. ATP + Deoxyuridine <=> ADP + dUMP (R02099, EC 2.7.1.21). Catalysed by thymidine kinase: tdk (YE5303_17681).
  dCMP => Deoxycytidine. dCMP + H2O <=> Deoxycytidine + Orthophosphate (R01664, EC 3.1.3.5, 3.1.3.89, 3.1.3.-). Catalysed by 5'-nucleotidase: nagD; 5'/3'-nucleotidase: surE; 5'-nucleotidase: YE5303_00311, YE5303_12211; 5'-deoxynucleotidase: YE5303_11301; pyrimidine 5'-nucleotidase: YE5303_19091; 5'-nucleotidase / UDP-sugar diphosphatase: ushA.
  dCMP <=> dCDP. ATP + dCMP <=> ADP + dCDP (R01665, EC 2.7.4.25). Catalysed by CMP/dCMP kinase: mssA.
  Deoxycytidine => Deoxyuridine. Deoxycytidine + H2O <=> Deoxyuridine + Ammonia (R02485, EC 3.5.4.5). Catalysed by cytidine deaminase: cdd.
  dCTP => dUTP. dCTP + H2O <=> dUTP + Ammonia (R02325, EC 3.5.4.13). Catalysed by dCTP deaminase: b2065 (YE5303_32111).
  dTMP => Thymidine. dTMP + H2O <=> Thymidine + Orthophosphate (R01569, EC 3.1.3.5, 3.1.3.89, 3.1.3.-). Catalysed by 5'-nucleotidase: nagD; 5'/3'-nucleotidase: surE; 5'-nucleotidase: YE5303_00311, YE5303_12211; 5'-deoxynucleotidase: YE5303_11301; pyrimidine 5'-nucleotidase: YE5303_19091; 5'-nucleotidase / UDP-sugar diphosphatase: ushA.
  Thymidine => dTMP. ATP + Thymidine <=> ADP + dTMP (R01567, EC 2.7.1.21). Catalysed by thymidine kinase: tdk.
  dTMP => Thymine. dTMP + H2O <=> Thymine + 2-Deoxy-D-ribose 1-phosphate (R12956, EC 3.2.2.10). Catalysed by pyrimidine/purine-5'-nucleotide nucleosidase: YE5303_05991.
  Thymidine <=> Thymine. Thymidine + Orthophosphate <=> Thymine + 2-Deoxy-D-ribose 1-phosphate (R01570, EC 2.4.2.2, 2.4.2.4). Catalysed by thymidine phosphorylase: deoA (YE5303_27581); purine/pyrimidine-nucleoside phosphorylase: YE5303_36451.
  dTTP => dTMP. dTTP + H2O <=> dTMP + Diphosphate (R11323, EC 3.6.1.9, 3.6.1.-). Catalysed by nucleoside triphosphate diphosphatase: YE5303_25951; nucleoside triphosphate pyrophosphatase: yhdE (YE5303_01261).
  Inosine <=> IMP. ATP + Inosine <=> ADP + IMP (R01131, EC 2.7.1.73). Catalysed by inosine kinase: gsk (YE5303_35411).
  Adenosine <=> Adenine. Adenosine + Orthophosphate <=> Adenine + alpha-D-Ribose 1-phosphate (R01561, EC 2.4.2.1). Catalysed by purine-nucleoside phosphorylase: xapA; purine-nucleoside phosphorylase: b4384; purine-nucleoside/S-methyl-5'-thioadenosine phosphorylase / adenosine deaminase: YE5303_24541; purine/pyrimidine-nucleoside phosphorylase: YE5303_36451.
  Xanthine => Xanthosine 5'-phosphate. Xanthosine 5'-phosphate + Diphosphate <=> Xanthine + 5-Phospho-alpha-D-ribose 1-diphosphate (R02142, EC 2.4.2.22, 2.4.2.8). Catalysed by hypoxanthine phosphoribosyltransferase: b0125; xanthine phosphoribosyltransferase: gpp.
  Xanthosine 5'-phosphate => Xanthosine. Xanthosine 5'-phosphate + H2O <=> Xanthosine + Orthophosphate (R02719, EC 3.1.3.5). Catalysed by 5'-nucleotidase: nagD; 5'/3'-nucleotidase: surE; 5'-nucleotidase / UDP-sugar diphosphatase: ushA.
  Xanthosine <=> Xanthine. Xanthosine + Orthophosphate <=> Xanthine + alpha-D-Ribose 1-phosphate (R02297, EC 2.4.2.1). Catalysed by purine-nucleoside phosphorylase: xapA; purine-nucleoside phosphorylase: b4384; purine/pyrimidine-nucleoside phosphorylase: YE5303_36451.
  ATP => AMP. ATP + H2O <=> AMP + Diphosphate (R00087, EC 3.6.1.9). Catalysed by nucleoside triphosphate diphosphatase: YE5303_25951.
  ATP => dATP. ATP + Formate <=> dATP + CO2 + H2O (R11634, EC 1.1.98.6). Catalysed by ribonucleoside-triphosphate reductase (formate): nrdD (YE5303_28581).
  GTP => GMP. GTP + H2O <=> GMP + Diphosphate (R00426, EC 3.6.1.9). Catalysed by nucleoside triphosphate diphosphatase: YE5303_25951.
  GTP => dGTP. GTP + Formate <=> dGTP + CO2 + H2O (R11633, EC 1.1.98.6). Catalysed by ribonucleoside-triphosphate reductase (formate): nrdD.
  UTP => UMP. UTP + H2O <=> UMP + Diphosphate (R00662, EC 3.6.1.9, 3.6.1.-). Catalysed by nucleoside triphosphate diphosphatase: YE5303_25951; nucleoside triphosphate pyrophosphatase: yhdE; UTP pyrophosphatase: YE5303_02611.
  UTP => dUTP. UTP + Formate <=> dUTP + CO2 + H2O (R11635, EC 1.1.98.6). Catalysed by ribonucleoside-triphosphate reductase (formate): nrdD.
  CTP => CMP. CTP + H2O <=> CMP + Diphosphate (R00515, EC 3.6.1.65, 3.6.1.9, 3.6.1.-). Catalysed by nucleoside triphosphate diphosphatase: YE5303_25951; nucleoside triphosphate pyrophosphatase: yhdE; (d)CTP diphosphatase: nudG.
  CTP => dCTP. CTP + Formate <=> dCTP + CO2 + H2O (R11636, EC 1.1.98.6). Catalysed by ribonucleoside-triphosphate reductase (formate): nrdD.
  Guanosine <=> GMP. ATP + Guanosine <=> ADP + GMP (R01228, EC 2.7.1.73). Catalysed by inosine kinase: gsk.
  XTP => Xanthosine 5'-phosphate. XTP + H2O <=> Xanthosine 5'-phosphate + Diphosphate (R02720, EC 3.6.1.66). Catalysed by XTP/dITP diphosphohydrolase: YE5303_04321.
  dIDP <=> dITP. ATP + dIDP <=> ADP + dITP (R03530, EC 2.7.4.6). Catalysed by nucleoside-diphosphate kinase: ndk.
  dITP => 2'-Deoxyinosine 5'-phosphate. dITP + H2O <=> 2'-Deoxyinosine 5'-phosphate + Diphosphate (R03531, EC 3.6.1.66). Catalysed by XTP/dITP diphosphohydrolase: YE5303_04321.
  2'-Deoxyinosine 5'-phosphate => Deoxyinosine. 2'-Deoxyinosine 5'-phosphate + H2O <=> Deoxyinosine + Orthophosphate (R12958, EC 3.1.3.5, 3.1.3.89). Catalysed by 5'-nucleotidase: nagD; 5'/3'-nucleotidase: surE; 5'-nucleotidase: YE5303_00311, YE5303_12211; 5'-deoxynucleotidase: YE5303_11301; 5'-nucleotidase / UDP-sugar diphosphatase: ushA.
  Deoxyinosine <=> Hypoxanthine. Deoxyinosine + Orthophosphate <=> Hypoxanthine + 2-Deoxy-D-ribose 1-phosphate (R02748, EC 2.4.2.1). Catalysed by purine-nucleoside phosphorylase: xapA; purine-nucleoside phosphorylase: b4384.
  XTP => XDP. XTP + H2O <=> XDP + Orthophosphate (R12589, EC 3.6.1.73). Catalysed by inosine/xanthosine triphosphatase: YE5303_27421.
  ITP => IDP. ITP + H2O <=> IDP + Orthophosphate (R00719, EC 3.6.1.73). Catalysed by inosine/xanthosine triphosphatase: YE5303_27421.
  IDP <=> ITP. ATP + IDP <=> ADP + ITP (R00722, EC 2.7.4.6). Catalysed by nucleoside-diphosphate kinase: ndk.
  dAMP <=> dADP. ATP + dAMP <=> ADP + dADP (R01547, EC 2.7.4.3). Catalysed by adenylate kinase: dnaW.
  dAMP => Deoxyadenosine. dAMP + H2O <=> Deoxyadenosine + Orthophosphate (R02088, EC 3.1.3.5, 3.1.3.89). Catalysed by 5'-nucleotidase: nagD; 5'/3'-nucleotidase: surE; 5'-nucleotidase: YE5303_00311, YE5303_12211; 5'-deoxynucleotidase: YE5303_11301; 5'-nucleotidase / UDP-sugar diphosphatase: ushA.
  Deoxyadenosine => Deoxyinosine. Deoxyadenosine + H2O <=> Deoxyinosine + Ammonia (R02556, EC 3.5.4.4). Catalysed by adenosine deaminase: add.
  Deoxyadenosine <=> Adenine. Deoxyadenosine + Orthophosphate <=> Adenine + 2-Deoxy-D-ribose 1-phosphate (R02557, EC 2.4.2.1). Catalysed by purine-nucleoside phosphorylase: xapA; purine-nucleoside phosphorylase: b4384.

## Modules complete in this genome
  Adenine ribonucleotide biosynthesis, IMP => ADP,ATP (M00049)
  Guanine ribonucleotide biosynthesis, IMP => GDP,GTP (M00050)
  Pyrimidine ribonucleotide biosynthesis, UMP => UDP/UTP,CDP/CTP (M00052)
  Deoxyribonucleotide biosynthesis, ADP/GDP/CDP/UDP => dATP/dGTP/dCTP/dUTP (M00053)
  Pyrimidine deoxyribonucleotide biosynthesis, UDP => dTTP (M00938)
